One subsystem of Path2Models BMID000000142771, a genome-scale metabolic model of Helicobacter pylori Puno135: 2 reactions and 2 genes.
The model assigns no subsystems; reactions are grouped by the KEGG pathway of their KEGG reaction, so a group may be only a fragment of its pathway. Arrows are two-way because the pipeline did not curate directions.

reaction | equation | compartment | EC | gene rule | PMID
Phosphatidylcholine 2-acylhydrolase | arachidonate + 1-acylglycerophosphocholine <-> a 1,2-diacyl-sn-glycero-3-phosphocholine + H2O | intracellular | 3.1.1.4 | HPPN135_02450 | -
(5-Glutamyl)-peptide:amino-acid 5-glutamyltransferase | H(+) + an L-amino acid + leukotriene C4 <-> 5-L-glutamyl amino acid + leukotriene D4 | intracellular | 2.3.2.2 | HPPN135_05715 | -

Subsystem: Arachidonic acid metabolism